Path2Models BMID000000140371: alpha-Linolenic acid metabolism
Organism: Nostoc punctiforme (strain ATCC 29133 / PCC 73102)
3 reactions and 2 genes.
The model assigns no subsystems; reactions are grouped by the KEGG pathway of their KEGG reaction, so a group may be only a fragment of its pathway. Arrows are two-way because the pipeline did not curate directions.

1. R07893 (MNXR17652_i), EC 4.2.1.17, 4.2.1.74
   H2O + OPC6-trans-2-enoyl-CoA <=> OPC6-3-hydroxyacyl-CoA  (intracellular)
   Genes: MetaCyc_GJNP_3068_MONOMER or MetaCyc_GJNP_3069_MONOMER

2. R07889 (MNXR17648_i), EC 4.2.1.17, 4.2.1.74
   H2O + OPC8-trans-2-enoyl-CoA <=> OPC8-3-hydroxyacyl-CoA  (intracellular)
   Genes: MetaCyc_GJNP_3068_MONOMER or MetaCyc_GJNP_3069_MONOMER

3. R07897 (MNXR17656_i), EC 4.2.1.17, 4.2.1.74
   H2O + OPC4-trans-2-enoyl-CoA <=> OPC4-3-hydroxyacyl-CoA  (intracellular)
   Genes: MetaCyc_GJNP_3068_MONOMER or MetaCyc_GJNP_3069_MONOMER

Genes: MetaCyc_GJNP_3068_MONOMER, MetaCyc_GJNP_3069_MONOMER